# Metabolic pathways - Lelliottia amnigena (part 5 of 10)
KEGG pathway laz01100
Organism: Lelliottia amnigena (Prokaryotes > Bacteria > Enterobacteria > Lelliottia)
Derived from the reference map by orthology, which does not show that the pathway is active here.

[Assimilatory sulfate reduction, sulfate => H2S (module M00176, complete in this genome)]
Step 3: 3'-Phosphoadenylyl sulfate <=> Sulfite. Thioredoxin + 3'-Phosphoadenylyl sulfate <=> Thioredoxin disulfide + Sulfite + Adenosine 3',5'-bisphosphate (R02021, EC 1.8.4.8). Catalysed by phosphoadenosine phosphosulfate reductase: A8A57_16720.
Step 4: Sulfite <=> Hydrogen sulfide. Hydrogen sulfide + 3 NADP+ + 3 H2O <=> Sulfite + 3 NADPH + 3 H+ (R00858, EC 1.8.1.2). Catalysed by sulfite reductase (NADPH) flavoprotein alpha-component: A8A57_16730; sulfite reductase (NADPH) hemoprotein beta-component: A8A57_16725.

[Glycine cleavage system (module M00621, complete in this genome)]
Step 1: Glycine + Lipoylprotein <=> [Protein]-S8-aminomethyldihydrolipoyllysine + CO2 (R03425, EC 1.4.4.2). Catalysed by glycine cleavage system P protein (glycine dehydrogenase): A8A57_17230.
Step 2: [Protein]-S8-aminomethyldihydrolipoyllysine + Tetrahydrofolate <=> Dihydrolipoylprotein + 5,10-Methylenetetrahydrofolate + Ammonia (R04125, EC 2.1.2.10). Catalysed by glycine cleavage system T protein (aminomethyltransferase): A8A57_17240.
Step 3: Dihydrolipoylprotein <=> Lipoylprotein. Dihydrolipoylprotein + NAD+ <=> Lipoylprotein + NADH + H+ (R03815, EC 1.8.1.4). Catalysed by dihydrolipoyl dehydrogenase: A8A57_03790.
Step 4: From the substrate of step 2: Glycine + Tetrahydrofolate <=> Ammonia + 5,10-Methylenetetrahydrofolate. Glycine + Tetrahydrofolate + NAD+ <=> 5,10-Methylenetetrahydrofolate + Ammonia + CO2 + NADH + H+ (R01221, EC 1.4.1.27). Catalysed by glycine cleavage system P protein (glycine dehydrogenase): A8A57_17230; dihydrolipoyl dehydrogenase: A8A57_03790; glycine cleavage system T protein (aminomethyltransferase): A8A57_17240; glycine cleavage system H protein: A8A57_17235.

[Galactose degradation, Leloir pathway, galactose => alpha-D-glucose-1P (module M00632, complete in this genome)]
Step 1: D-Galactose <=> alpha-D-Galactose (R10619, EC 5.1.3.3). Catalysed by aldose 1-epimerase: galM (A8A57_06675).
Step 2: alpha-D-Galactose <=> alpha-D-Galactose 1-phosphate. ATP + alpha-D-Galactose <=> ADP + alpha-D-Galactose 1-phosphate (R01092, EC 2.7.1.6). Catalysed by galactokinase: A8A57_06680.
Step 3: alpha-D-Galactose 1-phosphate + UDP-glucose <=> UDP-alpha-D-galactose + D-Glucose 1-phosphate. UDP-glucose + alpha-D-Galactose 1-phosphate <=> D-Glucose 1-phosphate + UDP-alpha-D-galactose (R00955, EC 2.7.7.12). Catalysed by UDPglucose--hexose-1-phosphate uridylyltransferase: A8A57_06685.
Step 4: UDP-alpha-D-galactose <=> UDP-glucose. UDP-glucose <=> UDP-alpha-D-galactose (R00291, EC 5.1.3.2). Catalysed by UDP-glucose 4-epimerase: A8A57_06690.

[Leucine biosynthesis, 2-oxoisovalerate => 2-oxoisocaproate (module M00432, complete in this genome)]
Step 1: 3-Methyl-2-oxobutanoic acid + Acetyl-CoA <=> alpha-Isopropylmalate. alpha-Isopropylmalate + CoA <=> Acetyl-CoA + 3-Methyl-2-oxobutanoic acid + H2O (R01213, EC 2.3.3.13). Catalysed by 2-isopropylmalate synthase: A8A57_03585, A8A57_16345.
Step 2: alpha-Isopropylmalate => (2R,3S)-3-Isopropylmalate. alpha-Isopropylmalate <=> 2-Isopropylmaleate + H2O (R03968, EC 4.2.1.33). Catalysed by 3-isopropylmalate/(R)-2-methylmalate dehydratase large subunit: A8A57_03575; 3-isopropylmalate/(R)-2-methylmalate dehydratase small subunit: A8A57_03570. Then: (2R,3S)-3-Isopropylmalate <=> 2-Isopropylmaleate + H2O (R04001, EC 4.2.1.33). Catalysed by 3-isopropylmalate/(R)-2-methylmalate dehydratase large subunit: A8A57_03575; 3-isopropylmalate/(R)-2-methylmalate dehydratase small subunit: A8A57_03570.
Step 3: (2R,3S)-3-Isopropylmalate <=> 4-Methyl-2-oxopentanoate. (2R,3S)-3-Isopropylmalate + NAD+ <=> (2S)-2-Isopropyl-3-oxosuccinate + NADH + H+ (R04426, EC 1.1.1.85). Catalysed by 3-isopropylmalate dehydrogenase: A8A57_03580, A8A57_10900. Then: 4-Methyl-2-oxopentanoate + CO2 <=> (2S)-2-Isopropyl-3-oxosuccinate (R01652). Non-enzymatic.

[Fatty acid biosynthesis, initiation (module M00082, complete in this genome)]
Step 1: Acetyl-CoA <=> Malonyl-CoA. ATP + Acetyl-CoA + HCO3- <=> ADP + Orthophosphate + Malonyl-CoA (R00742, EC 6.4.1.2). Catalysed by acetyl-CoA carboxylase, biotin carboxylase subunit: A8A57_19195; acetyl-CoA carboxylase carboxyl transferase subunit alpha: A8A57_04110; acetyl-CoA carboxylase carboxyl transferase subunit beta: A8A57_14895; acetyl-CoA carboxylase biotin carboxyl carrier protein: A8A57_19190.
Step 2: Malonyl-CoA <=> Malonyl-[acyl-carrier protein]. Malonyl-CoA + Acyl-carrier protein <=> CoA + Malonyl-[acyl-carrier protein] (R01626, EC 2.3.1.39). Catalysed by [acyl-carrier-protein] S-malonyltransferase: A8A57_08420.
Step 3: From the substrate of step 1: Acetyl-CoA <=> Acetyl-[acyl-carrier protein]. Reaction R01624. No gene is listed for this step.
Step 4: Acetyl-[acyl-carrier protein] + Malonyl-[acyl-carrier protein] <=> Acetoacetyl-[acp]. Reaction R04355 (A8A57_14930, A8A57_20305, A8A57_08435, A8A57_20320), as in step 1 of module M00083.
  Alternative to steps 3-4: Acetyl-CoA + Malonyl-[acyl-carrier protein] <=> Acetoacetyl-[acp]. Acetyl-CoA + Malonyl-[acyl-carrier protein] <=> Acetoacetyl-[acp] + CoA + CO2 (R10707, EC 2.3.1.180). Catalysed by 3-oxoacyl-[acyl-carrier-protein] synthase III: A8A57_08415.

[Pyruvate oxidation, pyruvate => acetyl-CoA (module M00307, complete in this genome)]
Step 1: Pyruvate + Thiamin diphosphate => 2-(alpha-Hydroxyethyl)thiamine diphosphate. Pyruvate + Thiamin diphosphate <=> 2-(alpha-Hydroxyethyl)thiamine diphosphate + CO2 (R00014, EC 1.2.4.1, 2.2.1.6). Catalysed by pyruvate dehydrogenase E1 component: A8A57_03780; acetolactate synthase I/II/III large subunit: A8A57_00370, A8A57_03595, A8A57_10160, A8A57_17370, A8A57_20900; acetolactate synthase I/III small subunit: A8A57_00375, A8A57_03600; acetolactate synthase II small subunit: A8A57_20895.
Step 2: 2-(alpha-Hydroxyethyl)thiamine diphosphate + Enzyme N6-(lipoyl)lysine <=> [Dihydrolipoyllysine-residue acetyltransferase] S-acetyldihydrolipoyllysine + Thiamin diphosphate (R03270, EC 1.2.4.1). Catalysed by pyruvate dehydrogenase E1 component: A8A57_03780.
Step 3: [Dihydrolipoyllysine-residue acetyltransferase] S-acetyldihydrolipoyllysine => Acetyl-CoA + Enzyme N6-(dihydrolipoyl)lysine. Acetyl-CoA + Enzyme N6-(dihydrolipoyl)lysine <=> CoA + [Dihydrolipoyllysine-residue acetyltransferase] S-acetyldihydrolipoyllysine (R02569, EC 2.3.1.12). Catalysed by pyruvate dehydrogenase E2 component (dihydrolipoyllysine-residue acetyltransferase): aceF (A8A57_03785).
  Alternative to steps 1-3: Pyruvate <=> Acetyl-CoA. Pyruvate + CoA + NAD+ <=> Acetyl-CoA + CO2 + NADH + H+ (R00209, EC 1.2.1.104). Catalysed by pyruvate dehydrogenase E1 component: A8A57_03780; dihydrolipoyl dehydrogenase: A8A57_03790; pyruvate dehydrogenase E2 component (dihydrolipoyllysine-residue acetyltransferase): aceF. Alternatively: 2 Reduced ferredoxin + Acetyl-CoA + CO2 + 2 H+ <=> 2 Oxidized ferredoxin + Pyruvate + CoA (R01196, EC 1.2.7.1). Catalysed by pyruvate-ferredoxin/flavodoxin oxidoreductase: A8A57_11405. Alternatively: Pyruvate + CoA + Oxidized flavodoxin <=> Acetyl-CoA + CO2 + Reduced flavodoxin (R10866, EC 1.2.8.1). Catalysed by pyruvate-ferredoxin/flavodoxin oxidoreductase: A8A57_11405.
Step 4: Enzyme N6-(dihydrolipoyl)lysine <=> Enzyme N6-(lipoyl)lysine. Reaction R07618 (A8A57_03790), as in step 6 of module M00009.

[Glycogen biosynthesis, glucose-1P => glycogen/starch (module M00854, complete in this genome)]
Step 1: D-Glucose 1-phosphate <=> UDP-glucose. UTP + D-Glucose 1-phosphate <=> Diphosphate + UDP-glucose (R00289, EC 2.7.7.9). Catalysed by UTP--glucose-1-phosphate uridylyltransferase: A8A57_12020, A8A57_13810.
Step 2: UDP-glucose <=> Amylose. Reaction R00292. No gene is listed for this step.
Step 3: From the substrate of step 1: D-Glucose 1-phosphate <=> ADP-glucose. ATP + D-Glucose 1-phosphate <=> Diphosphate + ADP-glucose (R00948, EC 2.7.7.27). Catalysed by glucose-1-phosphate adenylyltransferase: A8A57_19970.
Step 4: ADP-glucose <=> Amylose. ADP-glucose + Amylose <=> ADP + Amylose (R02421, EC 2.4.1.21). Catalysed by starch synthase: A8A57_19965.
Step 5: Amylose <=> Starch (R02110, EC 2.4.1.18). Catalysed by 1,4-alpha-glucan branching enzyme: A8A57_19980.

[Lipoic acid biosynthesis, plants and bacteria, octanoyl-ACP => dihydrolipoyl-E2/H (module M00881, complete in this genome)]
Step 1: Octanoyl-[acp] <=> [Lipoyl-carrier protein E2]-N6-octanoyl-L-lysine. Octanoyl-[acp] + Lipoyl-carrier protein E2 <=> [Lipoyl-carrier protein E2]-N6-octanoyl-L-lysine + Acyl-carrier protein (R12427, EC 2.3.1.181). Catalysed by lipoyl(octanoyl) transferase: A8A57_06155.
Step 2: [Lipoyl-carrier protein E2]-N6-octanoyl-L-lysine <=> Enzyme N6-(dihydrolipoyl)lysine. [Lipoyl-carrier protein E2]-N6-octanoyl-L-lysine + [Fe-S] cluster scaffold protein carrying a [4Fe-4S]2+ cluster + 2 S-Adenosyl-L-methionine + 2 Reduced [2Fe-2S] ferredoxin + 8 H+ <=> Enzyme N6-(dihydrolipoyl)lysine + [Fe-S] cluster scaffold protein + 2 Hydrogen sulfide + 4 Fe2+ + 2 L-Methionine + 2 5'-Deoxyadenosine + 2 Oxidized [2Fe-2S] ferredoxin (R12423, EC 2.8.1.8). Catalysed by lipoyl synthase: A8A57_06145.
Step 3: From the substrate of step 1: Octanoyl-[acp] <=> [Glycine cleavage system H]-N6-octanoyl-L-lysine. Octanoyl-[acp] + Glycine cleavage system H <=> [Glycine cleavage system H]-N6-octanoyl-L-lysine + Acyl-carrier protein (R12428, EC 2.3.1.181). Catalysed by lipoyl(octanoyl) transferase: A8A57_06155.
Step 4: [Glycine cleavage system H]-N6-octanoyl-L-lysine <=> Dihydrolipoylprotein. [Glycine cleavage system H]-N6-octanoyl-L-lysine + [Fe-S] cluster scaffold protein carrying a [4Fe-4S]2+ cluster + 2 S-Adenosyl-L-methionine + 2 Reduced [2Fe-2S] ferredoxin + 8 H+ <=> Dihydrolipoylprotein + [Fe-S] cluster scaffold protein + 2 Hydrogen sulfide + 4 Fe2+ + 2 L-Methionine + 2 5'-Deoxyadenosine + 2 Oxidized [2Fe-2S] ferredoxin (R12424, EC 2.8.1.8). Catalysed by lipoyl synthase: A8A57_06145.

[Thiamine salvage pathway, HMP/HET => TMP (module M00899, complete in this genome)]
Step 1: 5-(2-Hydroxyethyl)-4-methylthiazole <=> 4-Methyl-5-(2-phosphooxyethyl)thiazole. ATP + 5-(2-Hydroxyethyl)-4-methylthiazole <=> ADP + 4-Methyl-5-(2-phosphooxyethyl)thiazole (R04448, EC 2.7.1.50). Catalysed by hydroxyethylthiazole kinase: A8A57_14100.
Step 2: New starting compound: 4-Amino-5-hydroxymethyl-2-methylpyrimidine <=> 4-Amino-2-methyl-5-(phosphooxymethyl)pyrimidine. ATP + 4-Amino-5-hydroxymethyl-2-methylpyrimidine <=> ADP + 4-Amino-2-methyl-5-(phosphooxymethyl)pyrimidine (R03471, EC 2.7.1.49). Catalysed by hydroxymethylpyrimidine/phosphomethylpyrimidine kinase: A8A57_14095.
Step 3: 4-Amino-2-methyl-5-(phosphooxymethyl)pyrimidine <=> 4-Amino-5-hydroxymethyl-2-methylpyrimidine diphosphate. Reaction R04509 (A8A57_14095), as in step 7 of module M00127.
Step 4: 4-Amino-5-hydroxymethyl-2-methylpyrimidine diphosphate + 4-Methyl-5-(2-phosphooxyethyl)thiazole <=> Thiamin monophosphate. 4-Amino-5-hydroxymethyl-2-methylpyrimidine diphosphate + 4-Methyl-5-(2-phosphooxyethyl)thiazole <=> Diphosphate + Thiamin monophosphate (R03223, EC 2.5.1.3). Catalysed by thiamine-phosphate pyrophosphorylase: A8A57_01240.

[dTDP-D-Fuc4NAc biosynthesis, Glc-1P => dTDP-D-Fuc4NAc (module M01025, complete in this genome)]
Step 1: D-Glucose 1-phosphate <=> dTDP-glucose. dTTP + D-Glucose 1-phosphate <=> Diphosphate + dTDP-glucose (R02328, EC 2.7.7.24). Catalysed by glucose-1-phosphate thymidylyltransferase: A8A57_13790.
Step 2: dTDP-glucose <=> dTDP-4-oxo-6-deoxy-D-glucose. dTDP-glucose <=> dTDP-4-oxo-6-deoxy-D-glucose + H2O (R06513, EC 4.2.1.46). Catalysed by dTDP-glucose 4,6-dehydratase: A8A57_13795.
Step 3: dTDP-4-oxo-6-deoxy-D-glucose <=> dTDP-4-amino-4,6-dideoxy-D-galactose. dTDP-4-amino-4,6-dideoxy-D-galactose + 2-Oxoglutarate <=> dTDP-4-oxo-6-deoxy-D-glucose + L-Glutamate (R04438, EC 2.6.1.59). Catalysed by dTDP-4-amino-4,6-dideoxygalactose transaminase: A8A57_20810.
Step 4: dTDP-4-amino-4,6-dideoxy-D-galactose <=> dTDP-4-acetamido-4,6-dideoxy-alpha-D-galactose. Acetyl-CoA + dTDP-4-amino-4,6-dideoxy-D-galactose <=> CoA + dTDP-4-acetamido-4,6-dideoxy-alpha-D-galactose (R10142, EC 2.3.1.210). Catalysed by dTDP-4-amino-4,6-dideoxy-D-galactose acyltransferase: A8A57_20815.

[Serine biosynthesis, glycerate-3P => serine (module M00020, complete in this genome)]
Step 1: 3-Phospho-D-glycerate <=> 3-Phosphonooxypyruvate. 3-Phospho-D-glycerate + NAD+ <=> 3-Phosphonooxypyruvate + NADH + H+ (R01513, EC 1.1.1.95). Catalysed by D-3-phosphoglycerate dehydrogenase / 2-oxoglutarate reductase: A8A57_17280.
Step 2: 3-Phosphonooxypyruvate <=> O-Phospho-L-serine. O-Phospho-L-serine + 2-Oxoglutarate <=> 3-Phosphonooxypyruvate + L-Glutamate (R04173, EC 2.6.1.52). Catalysed by phosphoserine aminotransferase: A8A57_07675.
Step 3: O-Phospho-L-serine <=> L-Serine. O-Phospho-L-serine + H2O <=> L-Serine + Orthophosphate (R00582, EC 3.1.3.3). Catalysed by phosphoserine phosphatase: A8A57_03170.

[Phenylalanine biosynthesis, chorismate => phenylpyruvate => phenylalanine (module M00024, complete in this genome)]
Step 1: Chorismate <=> Prephenate (R01715, EC 5.4.99.5). Catalysed by chorismate mutase / prephenate dehydratase: A8A57_15905; chorismate mutase / prephenate dehydrogenase: tyrA (A8A57_15915).
Step 2: Prephenate <=> Phenylpyruvate. Prephenate <=> Phenylpyruvate + H2O + CO2 (R01373, EC 4.2.1.51). Catalysed by chorismate mutase / prephenate dehydratase: A8A57_15905.
Step 3: Phenylpyruvate <=> L-Phenylalanine. L-Phenylalanine + 2-Oxoglutarate <=> Phenylpyruvate + L-Glutamate (R00694, EC 2.6.1.1, 2.6.1.57, 2.6.1.9). Catalysed by aspartate aminotransferase: A8A57_07775; histidinol-phosphate aminotransferase: A8A57_13695; aromatic-amino-acid transaminase: A8A57_01515.

[Tyrosine biosynthesis, chorismate => HPP => tyrosine (module M00025, complete in this genome)]
Step 1: Chorismate <=> Prephenate. Reaction R01715 (A8A57_15905, tyrA), as in step 1 of module M00024.
Step 2: Prephenate <=> 3-(4-Hydroxyphenyl)pyruvate. Prephenate + NAD+ <=> 3-(4-Hydroxyphenyl)pyruvate + CO2 + NADH + H+ (R01728, EC 1.3.1.12). Catalysed by chorismate mutase / prephenate dehydrogenase: tyrA.
Step 3: 3-(4-Hydroxyphenyl)pyruvate <=> L-Tyrosine. L-Tyrosine + 2-Oxoglutarate <=> 3-(4-Hydroxyphenyl)pyruvate + L-Glutamate (R00734, EC 2.6.1.1, 2.6.1.57, 2.6.1.9). Catalysed by aspartate aminotransferase: A8A57_07775; histidinol-phosphate aminotransferase: A8A57_13695; aromatic-amino-acid transaminase: A8A57_01515.

[Proline biosynthesis, glutamate => proline (module M00015, complete in this genome)]
Step 1: L-Glutamate <=> L-Glutamyl 5-phosphate. ATP + L-Glutamate <=> ADP + L-Glutamyl 5-phosphate (R00239, EC 2.7.2.11). Catalysed by glutamate 5-kinase: A8A57_04360.
Step 2: L-Glutamyl 5-phosphate <=> L-Glutamate 5-semialdehyde. L-Glutamate 5-semialdehyde + Orthophosphate + NADP+ <=> L-Glutamyl 5-phosphate + NADPH + H+ (R03313, EC 1.2.1.41). Catalysed by glutamate-5-semialdehyde dehydrogenase: A8A57_04365.
Step 3: L-Glutamate 5-semialdehyde <=> (S)-1-Pyrroline-5-carboxylate. L-Glutamate 5-semialdehyde <=> (S)-1-Pyrroline-5-carboxylate + H2O (R03314). Non-enzymatic.
Step 4: (S)-1-Pyrroline-5-carboxylate <=> L-Proline. L-Proline + NADP+ <=> (S)-1-Pyrroline-5-carboxylate + NADPH + H+ (R01251, EC 1.5.1.2). Catalysed by pyrroline-5-carboxylate reductase: A8A57_04540.

[Betaine biosynthesis, choline => betaine (module M00555, complete in this genome)]
Step 1: Choline <=> Betaine aldehyde. Choline + Acceptor <=> Betaine aldehyde + Reduced acceptor (R01025, EC 1.1.99.1). Catalysed by choline dehydrogenase: A8A57_05825.
Step 2: Betaine aldehyde <=> Betaine. Betaine aldehyde + NAD+ + H2O <=> Betaine + NADH + 2 H+ (R02565, EC 1.2.1.8). Catalysed by betaine-aldehyde dehydrogenase: A8A57_05830. Alternatively: Betaine aldehyde + NADP+ + H2O <=> Betaine + NADPH + 2 H+ (R02566, EC 1.2.1.8). Catalysed by betaine-aldehyde dehydrogenase: A8A57_05830.

[Assimilatory nitrate reduction, nitrate => ammonia (module M00531, complete in this genome)]
Step 1: Nitrate <=> Nitrite. Nitrite + Acceptor + H2O <=> Nitrate + Reduced acceptor (R00798, EC 1.7.99.-). Catalysed by nitrate reductase / nitrite oxidoreductase, alpha subunit: A8A57_11135, A8A57_12095; nitrate reductase / nitrite oxidoreductase, beta subunit: A8A57_11140, A8A57_12090; assimilatory nitrate reductase catalytic subunit: A8A57_12120; nitrate reductase gamma subunit: A8A57_11150, A8A57_12080.
Step 2: Nitrite <=> Ammonia. Ammonia + 3 NAD+ + 2 H2O <=> Nitrite + 3 NADH + 3 H+ (R00787, EC 1.7.1.15, 1.7.1.4). Catalysed by nitrite reductase [NAD(P)H]: A8A57_12125; nitrite reductase (NADH) large subunit: A8A57_19735; nitrite reductase (NADH) small subunit: A8A57_19740. Alternatively: Ammonia + 3 NADP+ + 2 H2O <=> Nitrite + 3 NADPH + 3 H+ (R00789, EC 1.7.1.4). Catalysed by nitrite reductase [NAD(P)H]: A8A57_12125.

[Phosphatidylethanolamine (PE) biosynthesis, PA => PS => PE (module M00093, complete in this genome)]
Step 1: Phosphatidate <=> CDP-diacylglycerol. CTP + Phosphatidate <=> Diphosphate + CDP-diacylglycerol (R01799, EC 2.7.7.41). Catalysed by phosphatidate cytidylyltransferase: A8A57_04060, A8A57_17630.
Step 2: CDP-diacylglycerol <=> Phosphatidylserine. CDP-diacylglycerol + L-Serine <=> CMP + Phosphatidylserine (R01800, EC 2.7.8.8). Catalysed by CDP-diacylglycerol---serine O-phosphatidyltransferase: pssA (A8A57_15835).
Step 3: Phosphatidylserine <=> Phosphatidylethanolamine. Phosphatidylserine <=> Phosphatidylethanolamine + CO2 (R02055, EC 4.1.1.65). Catalysed by phosphatidylserine decarboxylase: A8A57_02005.

[Arginine biosynthesis, ornithine => arginine (module M00844, complete in this genome)]
Step 1: Carbamoyl phosphate + L-Ornithine <=> L-Citrulline. Carbamoyl phosphate + L-Ornithine <=> Orthophosphate + L-Citrulline (R01398, EC 2.1.3.3). Catalysed by ornithine carbamoyltransferase: A8A57_02545, A8A57_02570.
Step 2: L-Citrulline + L-Aspartate <=> N-(L-Arginino)succinate. ATP + L-Citrulline + L-Aspartate <=> AMP + Diphosphate + N-(L-Arginino)succinate (R01954, EC 6.3.4.5). Catalysed by argininosuccinate synthase: A8A57_18680.
Step 3: N-(L-Arginino)succinate <=> L-Arginine + Fumarate. N-(L-Arginino)succinate <=> Fumarate + L-Arginine (R01086, EC 4.3.2.1). Catalysed by argininosuccinate lyase: A8A57_20990.

[Sulfoquinovose degradation, sulfoglycolytic Embden-Meyerhof pathway, beta-sulfoquinovose => (S)-DHPS (module M01049, complete in this genome)]
Step 1: 6-Sulfo-beta-D-quinovose <=> 6-Deoxy-6-sulfo-D-fructose (R10765, EC 5.3.1.31). Catalysed by sulfoquinovose isomerase: A8A57_21405.
Step 2: 6-Deoxy-6-sulfo-D-fructose <=> 6-Deoxy-6-sulfo-D-fructose 1-phosphate. ATP + 6-Deoxy-6-sulfo-D-fructose <=> ADP + 6-Deoxy-6-sulfo-D-fructose 1-phosphate (R10970, EC 2.7.1.184). Catalysed by sulfofructose kinase: A8A57_21390.
Step 3: 6-Deoxy-6-sulfo-D-fructose 1-phosphate <=> (2S)-3-Sulfolactaldehyde. 6-Deoxy-6-sulfo-D-fructose 1-phosphate <=> Glycerone phosphate + (2S)-3-Sulfolactaldehyde (R10760, EC 4.1.2.57). Catalysed by sulfofructosephosphate aldolase: A8A57_21400.
Step 4: (2S)-3-Sulfolactaldehyde <=> (2S)-2,3-Dihydroxypropane-1-sulfonate. (2S)-2,3-Dihydroxypropane-1-sulfonate + NAD+ <=> (2S)-3-Sulfolactaldehyde + NADH + H+ (R10719, EC 1.1.1.373). Catalysed by 4-hydroxybutyrate dehydrogenase / sulfolactaldehyde 3-reductase: A8A57_21395.

[GDP-Man biosynthesis, Fru-6P => GDP-Man (module M01000, complete in this genome)]
Step 1: D-Fructose 6-phosphate <=> D-Mannose 6-phosphate. D-Mannose 6-phosphate <=> D-Fructose 6-phosphate (R00772, EC 5.3.1.8). Catalysed by mannose-6-phosphate isomerase: A8A57_09635.
Step 2: D-Mannose 6-phosphate <=> D-Mannose 1-phosphate (R01818, EC 5.4.2.8). Catalysed by phosphomannomutase: A8A57_13745, A8A57_13840.
Step 3: D-Mannose 1-phosphate <=> GDP-mannose. GTP + D-Mannose 1-phosphate <=> Diphosphate + GDP-mannose (R00885, EC 2.7.7.13). Catalysed by mannose-1-phosphate guanylyltransferase: A8A57_13750, A8A57_13845.

[Cysteine biosynthesis, serine => cysteine (module M00021, complete in this genome)]
Step 1: L-Serine <=> O-Acetyl-L-serine. L-Serine + Acetyl-CoA <=> O-Acetyl-L-serine + CoA (R00586, EC 2.3.1.30). Catalysed by serine O-acetyltransferase: A8A57_00780.
Step 2: O-Acetyl-L-serine + Hydrogen sulfide <=> L-Cysteine. O-Acetyl-L-serine + Hydrogen sulfide <=> L-Cysteine + Acetate (R00897, EC 2.5.1.47). Catalysed by cysteine synthase: A8A57_04930, A8A57_15190.

[C10-C20 isoprenoid biosynthesis, bacteria (module M00364, complete in this genome)]
Step 1: Dimethylallyl diphosphate + Isopentenyl diphosphate <=> Geranyl diphosphate. Dimethylallyl diphosphate + Isopentenyl diphosphate <=> Diphosphate + Geranyl diphosphate (R01658, EC 2.5.1.1). Catalysed by farnesyl diphosphate synthase: A8A57_04720.
Step 2: Geranyl diphosphate + Isopentenyl diphosphate <=> trans,trans-Farnesyl diphosphate. Geranyl diphosphate + Isopentenyl diphosphate <=> Diphosphate + trans,trans-Farnesyl diphosphate (R02003, EC 2.5.1.10). Catalysed by farnesyl diphosphate synthase: A8A57_04720.
Step 3: trans,trans-Farnesyl diphosphate + Isopentenyl diphosphate <=> Geranylgeranyl diphosphate. Reaction R02061. No gene is listed for this step.

[Glutathione biosynthesis, glutamate => glutathione (module M00118, complete in this genome)]
Step 1: L-Glutamate <=> gamma-L-Glutamyl-L-cysteine. ATP + L-Glutamate + L-Cysteine <=> ADP + Orthophosphate + gamma-L-Glutamyl-L-cysteine (R00894, EC 6.3.2.2). Catalysed by glutamate---cysteine ligase: A8A57_16360; glutamate---cysteine ligase / carboxylate-amine ligase: A8A57_05480.
Step 2: gamma-L-Glutamyl-L-cysteine <=> Glutathione. ATP + gamma-L-Glutamyl-L-cysteine + Glycine <=> ADP + Orthophosphate + Glutathione (R00497, EC 6.3.2.3). Catalysed by glutathione synthase: A8A57_17485.

[Phosphate acetyltransferase-acetate kinase pathway, acetyl-CoA => acetate (module M00579, complete in this genome)]
Step 1: Acetyl-CoA <=> Acetyl phosphate. Acetyl-CoA + Orthophosphate <=> CoA + Acetyl phosphate (R00230, EC 2.3.1.8). Catalysed by phosphate acetyltransferase: A8A57_14775.
Step 2: Acetyl phosphate <=> Acetate. ATP + Acetate <=> ADP + Acetyl phosphate (R00315, EC 2.7.2.1). Catalysed by acetate kinase: A8A57_14770.

[Glycogen degradation, glycogen => glucose-6P (module M00855, complete in this genome)]
Step 1: Starch <=> D-Glucose 1-phosphate. Starch + Orthophosphate <=> Amylose + D-Glucose 1-phosphate (R02111, EC 2.4.1.1). Catalysed by glycogen phosphorylase: A8A57_19925, A8A57_19960; 4-alpha-glucanotransferase: A8A57_19920; glycogen debranching enzyme: A8A57_19975.
Step 2: D-Glucose 1-phosphate <=> D-Glucose 6-phosphate (R08639, EC 5.4.2.2). Catalysed by phosphoglucomutase: A8A57_06395.

[Proline degradation, proline => glutamate (module M00970, complete in this genome)]
Step 1: L-Proline <=> (S)-1-Pyrroline-5-carboxylate. L-Proline + Quinone <=> (S)-1-Pyrroline-5-carboxylate + Hydroquinone (R01253, EC 1.5.5.2). Catalysed by RHH-type transcriptional regulator, proline utilization regulon repressor / proline dehydrogenase / delta 1-pyrroline-5-carboxylate dehydrogenase: putA (A8A57_08055).
Step 2: (S)-1-Pyrroline-5-carboxylate <=> L-Glutamate 5-semialdehyde. L-Glutamate 5-semialdehyde <=> (S)-1-Pyrroline-5-carboxylate + H2O (R03314). Non-enzymatic.
Step 3: L-Glutamate 5-semialdehyde <=> L-Glutamate. L-Glutamate 5-semialdehyde + NADP+ + H2O <=> L-Glutamate + NADPH + H+ (R13148, EC 1.2.1.88). Catalysed by RHH-type transcriptional regulator, proline utilization regulon repressor / proline dehydrogenase / delta 1-pyrroline-5-carboxylate dehydrogenase: putA.

[GDP-L-Fuc biosynthesis, GDP-Man => GDP-L-Fuc (module M01016, complete in this genome)]
Step 1: GDP-mannose <=> GDP-4-dehydro-6-deoxy-D-mannose. GDP-mannose <=> GDP-4-dehydro-6-deoxy-D-mannose + H2O (R00888, EC 4.2.1.47). Catalysed by GDPmannose 4,6-dehydratase: A8A57_13865.
Step 2: GDP-4-dehydro-6-deoxy-D-mannose <=> GDP-L-fucose. GDP-L-fucose + NADP+ <=> GDP-4-dehydro-6-deoxy-D-mannose + NADPH + H+ (R05692, EC 1.1.1.271). Catalysed by GDP-L-fucose synthase: A8A57_13860.

[UDP-GlcA/GalA biosynthesis, UDP-Glc => UDP-GlcA => UDP-GalA (module M00999, complete in this genome)]
Step 1: UDP-glucose <=> UDP-glucuronate. UDP-glucose + H2O + 2 NAD+ <=> UDP-glucuronate + 2 NADH + 2 H+ (R00286, EC 1.1.1.22). Catalysed by UDPglucose 6-dehydrogenase: A8A57_13735.
Step 2: UDP-glucuronate <=> UDP-D-galacturonate (R01385, EC 5.1.3.6). Catalysed by UDP-glucuronate 4-epimerase: A8A57_13730.

[UDP-ManNAcA biosynthesis, UDP-GlcNAc => UDP-ManNAcA (module M01014, complete in this genome)]
Step 1: UDP-N-acetyl-alpha-D-glucosamine <=> UDP-N-acetyl-D-mannosamine (R00420, EC 5.1.3.14). Catalysed by UDP-N-acetylglucosamine 2-epimerase (non-hydrolysing): A8A57_20825.
Step 2: UDP-N-acetyl-D-mannosamine <=> UDP-N-acetyl-D-mannosaminouronate. UDP-N-acetyl-D-mannosamine + 2 NAD+ + H2O <=> UDP-N-acetyl-D-mannosaminouronate + 2 NADH + 2 H+ (R03317, EC 1.1.1.336). Catalysed by UDP-N-acetyl-D-mannosaminuronic acid dehydrogenase: A8A57_20820.

[Reductive pentose phosphate cycle (Calvin cycle) (module M00165, partly present)]
Step 1: CO2 + D-Ribulose 1,5-bisphosphate <=> 3-Phospho-D-glycerate. Reaction R00024. No gene is listed for this step.
Step 2: 3-Phospho-D-glycerate <=> 3-Phospho-D-glyceroyl phosphate. Reaction R01512 (A8A57_17320), as in step 7 of module M00001.
Step 3: 3-Phospho-D-glyceroyl phosphate <=> D-Glyceraldehyde 3-phosphate. Reaction R01061 (A8A57_08745, A8A57_10415), as in step 6 of module M00001.
Step 4: D-Glyceraldehyde 3-phosphate <=> Glycerone phosphate. Reaction R01015 (A8A57_21125), as in step 5 of module M00001.
Step 5: D-Glyceraldehyde 3-phosphate + Glycerone phosphate <=> D-Fructose 1,6-bisphosphate. Reaction R01068 (A8A57_01655, A8A57_17315, A8A57_14070), as in step 4 of module M00001.
Step 6: D-Fructose 1,6-bisphosphate <=> D-Fructose 6-phosphate. Reaction R00762 (A8A57_17340, A8A57_21105, A8A57_02390), as in step 8 of module M00003.
Step 7: D-Fructose 6-phosphate + D-Glyceraldehyde 3-phosphate <=> D-Erythrose 4-phosphate + D-Xylulose 5-phosphate. Reaction R01067 (A8A57_14780, A8A57_14785, A8A57_15280, A8A57_17360), as in step 8 of module M00004.
Step 8: D-Erythrose 4-phosphate + Glycerone phosphate <=> Sedoheptulose 1,7-bisphosphate. Sedoheptulose 1,7-bisphosphate <=> Glycerone phosphate + D-Erythrose 4-phosphate (R01829, EC 4.1.2.13). Catalysed by fructose-bisphosphate aldolase, class II: A8A57_01655, A8A57_17315; fructose-bisphosphate aldolase, class I: A8A57_14070.
Step 9: From the product of step 7: D-Erythrose 4-phosphate + D-Fructose 6-phosphate <=> Sedoheptulose 7-phosphate + D-Glyceraldehyde 3-phosphate. Reaction R08575 (A8A57_03285, A8A57_15275), as in step 7 of module M00004.
Step 10: From the product of step 8: Sedoheptulose 1,7-bisphosphate <=> Sedoheptulose 7-phosphate. Reaction R01845. No gene is listed for this step.
Step 11: Sedoheptulose 7-phosphate + D-Glyceraldehyde 3-phosphate <=> D-Ribose 5-phosphate + D-Xylulose 5-phosphate. Reaction R01641 (A8A57_14780, A8A57_14785, A8A57_15280, A8A57_17360), as in step 6 of module M00004.
Step 12: D-Ribose 5-phosphate <=> D-Ribulose 5-phosphate. Reaction R01056 (A8A57_17285, A8A57_01715), as in step 5 of module M00004.
Step 13: From the product of step 11: D-Xylulose 5-phosphate <=> D-Ribulose 5-phosphate. Reaction R01529 (A8A57_19770), as in step 4 of module M00004.
Step 14: D-Ribulose 5-phosphate <=> D-Ribulose 1,5-bisphosphate. ATP + D-Ribulose 5-phosphate <=> ADP + D-Ribulose 1,5-bisphosphate (R01523, EC 2.7.1.19). Catalysed by phosphoribulokinase: A8A57_19675.

[Reductive citrate cycle (Arnon-Buchanan cycle) (module M00173, partly present)]
Step 1: Acetyl-CoA <=> Pyruvate. Reaction R01196 (A8A57_11405), as in the alternative to steps 1-3 of module M00307. Alternatively: Reaction R10866 (A8A57_11405), as in the alternative to steps 1-3 of module M00307.
Step 2: Pyruvate <=> Phosphoenolpyruvate. ATP + Pyruvate + H2O <=> AMP + Phosphoenolpyruvate + Orthophosphate (R00199, EC 2.7.9.2). Catalysed by pyruvate, water dikinase: A8A57_09150.
Step 3: Phosphoenolpyruvate <=> Oxaloacetate. Orthophosphate + Oxaloacetate <=> H2O + Phosphoenolpyruvate + CO2 (R00345, EC 4.1.1.31). Catalysed by phosphoenolpyruvate carboxylase: A8A57_21010.
Step 4: Oxaloacetate <=> (S)-Malate. Reaction R00342 (A8A57_19080), as in step 10 of module M00009.
Step 5: (S)-Malate <=> Fumarate. Reaction R01082 (A8A57_09360, A8A57_09640, A8A57_09645, A8A57_17335), as in step 9 of module M00009.
Step 6: Fumarate <=> Succinate. Reaction R02164 (A8A57_06505, sdhB, sdhC, A8A57_06500, A8A57_01985, A8A57_01980, A8A57_01975, A8A57_01970), as in step 8 of module M00009.
Step 7: Succinate <=> Succinyl-CoA. Reaction R00405 (A8A57_06530, A8A57_06525), as in step 7 of module M00009.
Step 8: Succinyl-CoA <=> 2-Oxoglutarate. Reaction R01197. No gene is listed for this step.
Step 9: 2-Oxoglutarate <=> Isocitrate. Reaction R00267 (A8A57_08635), as in step 3 of module M00009.
Step 10: Isocitrate <=> cis-Aconitate. Reaction R01900 (A8A57_10875, A8A57_11770, A8A57_03805), as in step 2 of module M00009.
Step 11: cis-Aconitate <=> Citrate. Reaction R01325 (A8A57_10875, A8A57_11770, A8A57_03805), as in step 2 of module M00009.
Step 12: Citrate <=> (3S)-Citryl-CoA. Reaction R01322. No gene is listed for this step.
Step 13: (3S)-Citryl-CoA <=> Oxaloacetate + Acetyl-CoA. Reaction R00354. No gene is listed for this step.

[Cobalamin biosynthesis, cobyrinate a,c-diamide => cobalamin (module M00122, partly present)]
Step 1: Cob(II)yrinate a,c diamide <=> Adenosyl cobyrinate a,c diamide. 2 ATP + 2 Cob(II)yrinate a,c diamide + [Reduced NADPH---hemoprotein reductase] <=> 2 Triphosphate + 2 Adenosyl cobyrinate a,c diamide + [Oxidized NADPH---hemoprotein reductase] (R12184, EC 2.5.1.17). Catalysed by cob(I)alamin adenosyltransferase: A8A57_11815.
Step 2: Adenosyl cobyrinate a,c diamide <=> Adenosyl cobyrinate hexaamide. Adenosyl cobyrinate a,c diamide + 4 L-Glutamine + 4 ATP + 4 H2O <=> Adenosyl cobyrinate hexaamide + 4 L-Glutamate + 4 Orthophosphate + 4 ADP (R05225, EC 6.3.5.10). Catalysed by adenosylcobyric acid synthase: A8A57_17760.
Step 3: Adenosyl cobyrinate hexaamide <=> Adenosyl cobinamide. Reaction R07302. No gene is listed for this step.
